One carbon pool by folate in Parahaemophilus parainfluenzae
Subsystem of 729.0 (lanl/friendlyNets), a genome-scale metabolic model of Parahaemophilus parainfluenzae. It holds 8 reactions and 6 genes.
The model file names no subsystems; reactions are grouped by the subsystem or pathway that their identifiers have in BiGG, VMH, KEGG or MetaCyc, so a group may be only a fragment of its pathway.

- 5-Methyltetrahydrofolate + NADP <-> 5-10-Methylenetetrahydrofolate + NADPH + H+ in the cytosol. 5-methyltetrahydrofolate:NADP+ oxidoreductase (EC 1.5.1.20), encoded by WP_049355530.1.
- NADP + 5-10-Methylenetetrahydrofolate <-> 5-10-Methenyltetrahydrofolate + NADPH in the cytosol. 5,10-methylenetetrahydrofolate:NADP+ oxidoreductase (EC 1.5.1.5), encoded by WP_128787756.1.
- H2O + 5-10-Methenyltetrahydrofolate <-> H+ + 10-Formyltetrahydrofolate in the cytosol. 5,10-Methenyltetrahydrofolate 5-hydrolase(decyclizing) (EC 3.5.4.9), encoded by WP_128787756.1.
- N-Formyl-GAR + 2 H+ + Tetrahydrofolate <-> GAR + H2O + 5-10-Methenyltetrahydrofolate in the cytosol. rxn03005 (EC 2.1.2.2), encoded by WP_128787672.1.
- H2O + 5-10-Methenyltetrahydrofolate <-> H+ + 5-Formyltetrahydrofolate in the cytosol. S-Aminomethyldihydrolipoylprotein:(6S)-tetrahydrofolate aminomethyltransferase (ammonia-forming) (EC 2.1.2.10), encoded by WP_128786944.1.
- 5-Formyltetrahydrofolate + ATP -> ADP + Phosphate + 5-10-Methenyltetrahydrofolate in the cytosol. 5-Formyltetrahydrofolate cyclo-ligase (ADP-forming) (EC 6.3.3.2), encoded by WP_128786951.1.
- NADP + Tetrahydrofolate <-> NADPH + H+ + Dihydrofolate in the cytosol. 5,6,7,8-Tetrahydrofolate:NADP+ oxidoreductase (EC 1.5.1.3), encoded by WP_128787738.1.
- Dihydrofolate + NADP <-> Folate + NADPH + H+ in the cytosol. Dihydrofolate:NADP+ oxidoreductase (EC 1.5.1.3), encoded by WP_128787738.1.

Genes: WP_049355530.1, WP_128787756.1, WP_128786951.1, WP_128787672.1, WP_128786944.1, WP_128787738.1